Pseudomonas_A_stutzeri_MAG_01_testmultiplegenomes (TheMEMOLab/SalmonMicrobialGenomeAtlas_SMGA): Methane metabolism
Organism: an organism or community that the file does not name
5 reactions and 5 genes.
The model file names no subsystems; reactions are grouped by the subsystem or pathway that their identifiers have in BiGG, VMH, KEGG or MetaCyc, so a group may be only a fragment of its pathway.

- H2O + D-Fructose 1,6-bisphosphate → Phosphate + D-Fructose 6-phosphate in the cytosol. D Fructose 1 6 bisphosphate 1 phosphohydrolase (EC 3.1.3.11), encoded by Pseudomonas_A_stutzeri_MAG_01__testmultiplegenomes.RAST.CDS.2941.
- D-Fructose 1,6-bisphosphate ⇌ Dihydroxyacetone phosphate + Glyceraldehyde 3-phosphate in the cytosol. D fructose 1 6 bisphosphate D glyceraldehyde 3 phosphate lyase glycerone phosphate forming (EC 4.1.2.13), encoded by Pseudomonas_A_stutzeri_MAG_01__testmultiplegenomes.RAST.CDS.553.
- H2O + S-Formylglutathione ⇌ H+ + Reduced glutathione + Formate in the cytosol. S Formylglutathione hydrolase (EC 3.1.2.12), encoded by Pseudomonas_A_stutzeri_MAG_01__testmultiplegenomes.RAST.CDS.2656.
- Reduced glutathione + Formaldehyde ⇌ Hydroxymethylglutathione in the cytosol. S hydroxymethylglutathione synthase (EC 4.4.1.22), encoded by unknown gene.
- NAD+ + Hydroxymethylglutathione ⇌ H+ + NADH + S-Formylglutathione in the cytosol. S hydroxymethylglutathione dehydrogenase (EC 1.-.-.-, 1.1.1.284), encoded by Pseudomonas_A_stutzeri_MAG_01__testmultiplegenomes.RAST.CDS.2657 or Pseudomonas_A_stutzeri_MAG_01__testmultiplegenomes.RAST.CDS.1407.